Bacillota_E_sp_3 (MetabioinfomicsLab/Sanguineti_2025_code): seed.pwy179
Organism: an organism or community that the file does not name
4 reactions and 2 genes.

1. ATP phosphohydrolase (protein-secreting), EC 3.6.3.3
   H2O + ATP => ADP + Phosphate + H+  (cytosol)
   Genes: mca_mca_bin_173119_contig_53402_1796_51 or mca_mca_bin_173119_contig_95932_2200_1274

2. Teichoic acid (unsubstituted) export, EC 3.6.3.40, 7.5.2.4
   Prenol-45n teichoic acid + Peptidoglycan polymer (n-1 subunits) <=> H+ + Undecaprenylphosphate + glycerol teichoic acid (n=45), linked, unsubstituted  (cytosol)
   Genes: mca_mca_bin_173119_contig_95932_2200_1274

3. Teichoic acid (glucose substituted) export, EC 3.6.3.40, 7.5.2.4
   Peptidoglycan polymer (n-1 subunits) + Prenol-45n teichoic acid-glucose substituted <=> H+ + Undecaprenylphosphate + glycerol teichoic acid (n=45), linked, glucose substituted  (cytosol)
   Genes: mca_mca_bin_173119_contig_95932_2200_1274

4. Teichoic acid (D-alanine substituted) export, EC 3.6.3.40, 7.5.2.4
   Peptidoglycan polymer (n-1 subunits) + Prenol-45n teichoic acid-alanine substituted <=> H+ + Undecaprenylphosphate + glycerol teichoic acid (n=45), linked, D-ala substituted  (cytosol)
   Genes: mca_mca_bin_173119_contig_95932_2200_1274